Reactions with no subsystem in Yarrowia lipolytica (part 8 of 11)
Subsystem of Genome-scale model of Yarrowia lipolytica W29 (yhong075-sketch/iyali26_gem), a genome-scale metabolic model of Yarrowia lipolytica. It holds 1245 reactions and 61 genes.

reaction | equation | compartment | EC | gene rule | PMID
UL_R1771_SN1__palmitoyl__SN2__palmitoyl__SN3__linoleoyl: diacylglycerol acyltransferase (strict sn state) | linoleoyl-CoA + diacylglycerol (palmitoyl, palmitoyl) <-> triacylglycerol (palmitoyl, palmitoyl, linoleoyl) + coenzyme A | lipid particle | - | COBRAProtein927 | -
UL_R1771_SN1__palmitoyl__SN2__palmitoleoyl__SN3__linoleoyl: diacylglycerol acyltransferase (strict sn state) | linoleoyl-CoA + diacylglycerol (palmitoyl, palmitoleoyl) <-> triacylglycerol (palmitoyl, palmitoleoyl, linoleoyl) + coenzyme A | lipid particle | - | COBRAProtein927 | -
UL_R1771_SN1__palmitoyl__SN2__stearoyl__SN3__linoleoyl: diacylglycerol acyltransferase (strict sn state) | linoleoyl-CoA + diacylglycerol (palmitoyl, stearoyl) <-> triacylglycerol (palmitoyl, stearoyl, linoleoyl) + coenzyme A | lipid particle | - | COBRAProtein927 | -
UL_R1771_SN1__palmitoyl__SN2__oleoyl__SN3__linoleoyl: diacylglycerol acyltransferase (strict sn state) | linoleoyl-CoA + diacylglycerol (palmitoyl, oleoyl) <-> triacylglycerol (palmitoyl, oleoyl, linoleoyl) + coenzyme A | lipid particle | - | COBRAProtein927 | -
UL_R1771_SN1__palmitoyl__SN2__linoleoyl__SN3__linoleoyl: diacylglycerol acyltransferase (strict sn state) | linoleoyl-CoA + diacylglycerol (palmitoyl, linoleoyl) <-> triacylglycerol (palmitoyl, linoleoyl, linoleoyl) + coenzyme A | lipid particle | - | COBRAProtein927 | -
UL_R1771_SN1__palmitoleoyl__SN2__lauroyl__SN3__linoleoyl: diacylglycerol acyltransferase (strict sn state) | linoleoyl-CoA + diacylglycerol (palmitoleoyl, lauroyl) <-> triacylglycerol (palmitoleoyl, lauroyl, linoleoyl) + coenzyme A | lipid particle | - | COBRAProtein927 | -
UL_R1771_SN1__palmitoleoyl__SN2__myristoyl__SN3__linoleoyl: diacylglycerol acyltransferase (strict sn state) | linoleoyl-CoA + diacylglycerol (palmitoleoyl, myristoyl) <-> triacylglycerol (palmitoleoyl, myristoyl, linoleoyl) + coenzyme A | lipid particle | - | COBRAProtein927 | -
UL_R1771_SN1__palmitoleoyl__SN2__palmitoyl__SN3__linoleoyl: diacylglycerol acyltransferase (strict sn state) | linoleoyl-CoA + diacylglycerol (palmitoleoyl, palmitoyl) <-> triacylglycerol (palmitoleoyl, palmitoyl, linoleoyl) + coenzyme A | lipid particle | - | COBRAProtein927 | -
UL_R1771_SN1__palmitoleoyl__SN2__palmitoleoyl__SN3__linoleoyl: diacylglycerol acyltransferase (strict sn state) | linoleoyl-CoA + diacylglycerol (palmitoleoyl, palmitoleoyl) <-> triacylglycerol (palmitoleoyl, palmitoleoyl, linoleoyl) + coenzyme A | lipid particle | - | COBRAProtein927 | -
UL_R1771_SN1__palmitoleoyl__SN2__stearoyl__SN3__linoleoyl: diacylglycerol acyltransferase (strict sn state) | linoleoyl-CoA + diacylglycerol (palmitoleoyl, stearoyl) <-> triacylglycerol (palmitoleoyl, stearoyl, linoleoyl) + coenzyme A | lipid particle | - | COBRAProtein927 | -
UL_R1771_SN1__palmitoleoyl__SN2__oleoyl__SN3__linoleoyl: diacylglycerol acyltransferase (strict sn state) | linoleoyl-CoA + diacylglycerol (palmitoleoyl, oleoyl) <-> triacylglycerol (palmitoleoyl, oleoyl, linoleoyl) + coenzyme A | lipid particle | - | COBRAProtein927 | -
UL_R1771_SN1__palmitoleoyl__SN2__linoleoyl__SN3__linoleoyl: diacylglycerol acyltransferase (strict sn state) | linoleoyl-CoA + diacylglycerol (palmitoleoyl, linoleoyl) <-> triacylglycerol (palmitoleoyl, linoleoyl, linoleoyl) + coenzyme A | lipid particle | - | COBRAProtein927 | -
UL_R1771_SN1__stearoyl__SN2__lauroyl__SN3__linoleoyl: diacylglycerol acyltransferase (strict sn state) | linoleoyl-CoA + diacylglycerol (stearoyl, lauroyl) <-> triacylglycerol (stearoyl, lauroyl, linoleoyl) + coenzyme A | lipid particle | - | COBRAProtein927 | -
UL_R1771_SN1__stearoyl__SN2__myristoyl__SN3__linoleoyl: diacylglycerol acyltransferase (strict sn state) | linoleoyl-CoA + diacylglycerol (stearoyl, myristoyl) <-> triacylglycerol (stearoyl, myristoyl, linoleoyl) + coenzyme A | lipid particle | - | COBRAProtein927 | -
UL_R1771_SN1__stearoyl__SN2__palmitoyl__SN3__linoleoyl: diacylglycerol acyltransferase (strict sn state) | linoleoyl-CoA + diacylglycerol (stearoyl, palmitoyl) <-> triacylglycerol (stearoyl, palmitoyl, linoleoyl) + coenzyme A | lipid particle | - | COBRAProtein927 | -
UL_R1771_SN1__stearoyl__SN2__palmitoleoyl__SN3__linoleoyl: diacylglycerol acyltransferase (strict sn state) | linoleoyl-CoA + diacylglycerol (stearoyl, palmitoleoyl) <-> triacylglycerol (stearoyl, palmitoleoyl, linoleoyl) + coenzyme A | lipid particle | - | COBRAProtein927 | -
UL_R1771_SN1__stearoyl__SN2__stearoyl__SN3__linoleoyl: diacylglycerol acyltransferase (strict sn state) | linoleoyl-CoA + diacylglycerol (stearoyl, stearoyl) <-> triacylglycerol (stearoyl, stearoyl, linoleoyl) + coenzyme A | lipid particle | - | COBRAProtein927 | -
UL_R1771_SN1__stearoyl__SN2__oleoyl__SN3__linoleoyl: diacylglycerol acyltransferase (strict sn state) | linoleoyl-CoA + diacylglycerol (stearoyl, oleoyl) <-> triacylglycerol (stearoyl, oleoyl, linoleoyl) + coenzyme A | lipid particle | - | COBRAProtein927 | -
UL_R1771_SN1__stearoyl__SN2__linoleoyl__SN3__linoleoyl: diacylglycerol acyltransferase (strict sn state) | linoleoyl-CoA + diacylglycerol (stearoyl, linoleoyl) <-> triacylglycerol (stearoyl, linoleoyl, linoleoyl) + coenzyme A | lipid particle | - | COBRAProtein927 | -
UL_R1771_SN1__oleoyl__SN2__lauroyl__SN3__linoleoyl: diacylglycerol acyltransferase (strict sn state) | linoleoyl-CoA + diacylglycerol (oleoyl, lauroyl) <-> triacylglycerol (oleoyl, lauroyl, linoleoyl) + coenzyme A | lipid particle | - | COBRAProtein927 | -
UL_R1771_SN1__oleoyl__SN2__myristoyl__SN3__linoleoyl: diacylglycerol acyltransferase (strict sn state) | linoleoyl-CoA + diacylglycerol (oleoyl, myristoyl) <-> triacylglycerol (oleoyl, myristoyl, linoleoyl) + coenzyme A | lipid particle | - | COBRAProtein927 | -
UL_R1771_SN1__oleoyl__SN2__palmitoyl__SN3__linoleoyl: diacylglycerol acyltransferase (strict sn state) | linoleoyl-CoA + diacylglycerol (oleoyl, palmitoyl) <-> triacylglycerol (oleoyl, palmitoyl, linoleoyl) + coenzyme A | lipid particle | - | COBRAProtein927 | -
UL_R1771_SN1__oleoyl__SN2__palmitoleoyl__SN3__linoleoyl: diacylglycerol acyltransferase (strict sn state) | linoleoyl-CoA + diacylglycerol (oleoyl, palmitoleoyl) <-> triacylglycerol (oleoyl, palmitoleoyl, linoleoyl) + coenzyme A | lipid particle | - | COBRAProtein927 | -
UL_R1771_SN1__oleoyl__SN2__stearoyl__SN3__linoleoyl: diacylglycerol acyltransferase (strict sn state) | linoleoyl-CoA + diacylglycerol (oleoyl, stearoyl) <-> triacylglycerol (oleoyl, stearoyl, linoleoyl) + coenzyme A | lipid particle | - | COBRAProtein927 | -
UL_R1771_SN1__oleoyl__SN2__oleoyl__SN3__linoleoyl: diacylglycerol acyltransferase (strict sn state) | linoleoyl-CoA + diacylglycerol (oleoyl, oleoyl) <-> triacylglycerol (oleoyl, oleoyl, linoleoyl) + coenzyme A | lipid particle | - | COBRAProtein927 | -
UL_R1771_SN1__oleoyl__SN2__linoleoyl__SN3__linoleoyl: diacylglycerol acyltransferase (strict sn state) | linoleoyl-CoA + diacylglycerol (oleoyl, linoleoyl) <-> triacylglycerol (oleoyl, linoleoyl, linoleoyl) + coenzyme A | lipid particle | - | COBRAProtein927 | -
R1872: fatty-acid--CoA ligase (octadecadienoate), peroxisome | coenzyme A + ATP + linoleate -> AMP + diphosphate + linoleoyl-CoA | peroxisome | - | YALI1_E19172g | -
R1891: glycerol transport, mm - cy | glycerol [mitochondrial membrane] <-> glycerol [cytoplasm] | several | - | - | -
R1901: L-asparaginase | H2O + L-asparagine <-> ammonium + L-aspartate | cytoplasm | 3.5.1.1, 3.5.1.38, 3.5.5.4 | - | -
R1982: 2-Deoxy-D-Ribose transport | 2-deoxy-D-ribose [cytoplasm] <-> 2-Deoxy-D-Ribose [extracellular] | several | - | YALI1_D23885g | -
R_NTP1: Nucleoside-triphosphatase (ATP) | ATP + H2O -> ADP + phosphate | cytoplasm | 7.1.2.2 | COBRAProtein663 or COBRAProtein94 | -
R_OAADCm: Oxaloacetate decarboxylase | carbon dioxide + pyruvate <-> oxaloacetate | mitochondria | 1.1.1.38 | COBRAProtein484 | -
R_G6PPer: Glucose-6-phosphate phosphatase, edoplasmic reticular | D-glucose [cytoplasm] + phosphate [endoplasmic reticulum] <-> D-glucose 6-phosphate [cytoplasm] + H2O [endoplasmic reticulum] | several | 3.1.3.2 | COBRAProtein94 | -
R_NTP7: Nucleoside-triphosphatase (UTP) | UTP + H2O -> UDP + phosphate | cytoplasm | 3.1.3.2 | COBRAProtein94 | -
R_GNP: Phosphogluconate phosphatase | D-gluconate [cytoplasm] + phosphate [cytoplasm] <-> 6-phospho-D-gluconate [cytoplasm] + H2O [peroxisome] | several | 3.1.3.2 | COBRAProtein94 | -
R_NDP1: Nucleoside diphosphatase  ADP | ADP + H2O -> AMP + phosphate | cytoplasm | 3.1.3.2 | COBRAProtein94 | -
R_PGAM1_PhosHydro: PGAM1 PhosHydro | phosphoenolpyruvate + H2O -> pyruvate + phosphate | cytoplasm | 3.1.3.2 | COBRAProtein94 | -
R_NTP3pp: Nucleoside-triphosphatase (GTP) | GTP + H2O -> GDP + phosphate | cytoplasm | 3.1.3.2 | COBRAProtein94 | -
TRNA_BIOMASS_R798: Biomass incorporation of L-valine_C5H11NO2 through charged tRNA | Val-tRNA(Val) -> Protein-incorporated L-valine_C5H11NO2 requirement (experimental B split) + tRNA(Val) | cytoplasm | - | - | -
TRNA_BIOMASS_R129: Biomass incorporation of L-alanine_C3H7NO2 through charged tRNA | Ala-tRNA(Ala) -> Protein-incorporated L-alanine_C3H7NO2 requirement (experimental B split) + tRNA(Ala) | cytoplasm | - | - | -
TRNA_BIOMASS_R154: Biomass incorporation of L-arginine_C6H14N4O2 through charged tRNA | Arg-tRNA(Arg) -> Protein-incorporated L-arginine_C6H14N4O2 requirement (experimental B split) + tRNA(Arg) | cytoplasm | - | - | -
TRNA_BIOMASS_R157: Biomass incorporation of L-asparagine_C4H8N2O3 through charged tRNA | Asn-tRNA(Asn) -> Protein-incorporated L-asparagine_C4H8N2O3 requirement (experimental B split) + tRNA(Asn) | cytoplasm | - | - | -
TRNA_BIOMASS_R165: Biomass incorporation of L-aspartate_C4H7NO4 through charged tRNA | Asp-tRNA(Asp) -> Protein-incorporated L-aspartate_C4H7NO4 requirement (experimental B split) + tRNA(Asp) | cytoplasm | - | - | -
TRNA_BIOMASS_R248: Biomass incorporation of L-cysteine_C3H7NO2S through charged tRNA | Cys-tRNA(Cys) -> Protein-incorporated L-cysteine_C3H7NO2S requirement (experimental B split) + tRNA(Cys) | cytoplasm | - | - | -
TRNA_BIOMASS_R336: Biomass incorporation of L-glutamine_C5H10N2O3 through charged tRNA | Gln-tRNA(Gln) -> Protein-incorporated L-glutamine_C5H10N2O3 requirement (experimental B split) + tRNA(Gln) | cytoplasm | - | - | -
TRNA_BIOMASS_R337: Biomass incorporation of L-glutamate_C5H9NO4 through charged tRNA | Glu-tRNA(Glu) -> Protein-incorporated L-glutamate_C5H9NO4 requirement (experimental B split) + tRNA(Glu) | cytoplasm | - | - | -
TRNA_BIOMASS_R368: Biomass incorporation of L-glycine_C2H5NO2 through charged tRNA | Gly-tRNA(Gly) -> Protein-incorporated L-glycine_C2H5NO2 requirement (experimental B split) + tRNA(Gly) | cytoplasm | - | - | -
TRNA_BIOMASS_R392: Biomass incorporation of L-histidine_C6H9N3O2 through charged tRNA | His-tRNA(His) -> Protein-incorporated L-histidine_C6H9N3O2 requirement (experimental B split) + tRNA(His) | cytoplasm | - | - | -
TRNA_BIOMASS_R493: Biomass incorporation of L-isoleucine_C6H13NO2 through charged tRNA | Ile-tRNA(Ile) -> Protein-incorporated L-isoleucine_C6H13NO2 requirement (experimental B split) + tRNA(Ile) | cytoplasm | - | - | -
TRNA_BIOMASS_R522: Biomass incorporation of L-leucine_C6H13NO2 through charged tRNA | Leu-tRNA(Leu) -> Protein-incorporated L-leucine_C6H13NO2 requirement (experimental B split) + tRNA(Leu) | cytoplasm | - | - | -
TRNA_BIOMASS_R531: Biomass incorporation of L-lysine_C6H14N2O2 through charged tRNA | Lys-tRNA(Lys) -> Protein-incorporated L-lysine_C6H14N2O2 requirement (experimental B split) + tRNA(Lys) | cytoplasm | - | - | -
TRNA_BIOMASS_R547: Biomass incorporation of L-methionine_C5H11NO2S through charged tRNA | Met-tRNA(Met) -> Protein-incorporated L-methionine_C5H11NO2S requirement (experimental B split) + tRNA(Met) | cytoplasm | - | - | -
TRNA_BIOMASS_R625: Biomass incorporation of L-phenylalanine_C9H11NO2 through charged tRNA | Phe-tRNA(Phe) -> Protein-incorporated L-phenylalanine_C9H11NO2 requirement (experimental B split) + tRNA(Phe) | cytoplasm | - | - | -
TRNA_BIOMASS_R673: Biomass incorporation of L-proline_C5H9NO2 through charged tRNA | Pro-tRNA(Pro) -> Protein-incorporated L-proline_C5H9NO2 requirement (experimental B split) + tRNA(Pro) | cytoplasm | - | - | -
TRNA_BIOMASS_R723: Biomass incorporation of L-serine_C3H7NO3 through charged tRNA | Ser-tRNA(Ser) -> Protein-incorporated L-serine_C3H7NO3 requirement (experimental B split) + tRNA(Ser) | cytoplasm | - | - | -
TRNA_BIOMASS_R759: Biomass incorporation of L-threonine_C4H9NO3 through charged tRNA | Thr-tRNA(Thr) -> Protein-incorporated L-threonine_C4H9NO3 requirement (experimental B split) + tRNA(Thr) | cytoplasm | - | - | -
TRNA_BIOMASS_R771: Biomass incorporation of L-tryptophan_C11H12N2O2 through charged tRNA | Trp-tRNA(Trp) -> Protein-incorporated L-tryptophan_C11H12N2O2 requirement (experimental B split) + tRNA(Trp) | cytoplasm | - | - | -
TRNA_BIOMASS_R775: Biomass incorporation of L-tyrosine_C9H11NO3 through charged tRNA | Tyr-tRNA(Tyr) -> Protein-incorporated L-tyrosine_C9H11NO3 requirement (experimental B split) + tRNA(Tyr) | cytoplasm | - | - | -
UL_R353_SN1__lauroyl: glycerol-3-phosphate/dihydroxyacetone phosphate acyltransferase (strict sn state) | lauroyl-CoA + glycerol 3-phosphate -> lysophosphatidate (lauroyl) + coenzyme A | lipid particle | - | YALI1_C00230g | -
UL_R1846_SN1__lauroyl__SN2__lauroyl: 1-acyl-sn-gylcerol-3-phosphate acyltransferase (strict sn state) | lauroyl-CoA + lysophosphatidate (lauroyl) -> phosphatidate (lauroyl, lauroyl) + coenzyme A | lipid particle | 3.1.1.- | YALI1_E22736g or YALI1_F13550g or YALI1_D21511g | -
UL_R1790_SN1__lauroyl__SN2__lauroyl: phosphatidate transport, lipid particle-ER membrane (strict sn state) | phosphatidate (lauroyl, lauroyl) [lipid particle] <-> phosphatidate (lauroyl, lauroyl) [ER membrane] | several | - | - | -
UL_R1773_SN1__lauroyl__SN2__lauroyl: diacylglycerol pyrophosphate phosphatase (strict sn state) | phosphatidate (lauroyl, lauroyl) + H2O -> diacylglycerol (lauroyl, lauroyl) + phosphate | ER membrane | - | YALI1_D35593g | -
UL_R1776_SN1__lauroyl__SN2__lauroyl: diglyceride transport, cytoplasm-ER membrane (strict sn state) | diacylglycerol (lauroyl, lauroyl) [cytoplasm] <-> diacylglycerol (lauroyl, lauroyl) [ER membrane] | several | - | - | -
UL_R1846_SN1__lauroyl__SN2__myristoyl: 1-acyl-sn-gylcerol-3-phosphate acyltransferase (strict sn state) | myristoyl-CoA + lysophosphatidate (lauroyl) -> phosphatidate (lauroyl, myristoyl) + coenzyme A | lipid particle | 3.1.1.- | YALI1_E22736g or YALI1_F13550g or YALI1_D21511g | -
UL_R1790_SN1__lauroyl__SN2__myristoyl: phosphatidate transport, lipid particle-ER membrane (strict sn state) | phosphatidate (lauroyl, myristoyl) [lipid particle] <-> phosphatidate (lauroyl, myristoyl) [ER membrane] | several | - | - | -
UL_R1773_SN1__lauroyl__SN2__myristoyl: diacylglycerol pyrophosphate phosphatase (strict sn state) | phosphatidate (lauroyl, myristoyl) + H2O -> diacylglycerol (lauroyl, myristoyl) + phosphate | ER membrane | - | YALI1_D35593g | -
UL_R1776_SN1__lauroyl__SN2__myristoyl: diglyceride transport, cytoplasm-ER membrane (strict sn state) | diacylglycerol (lauroyl, myristoyl) [cytoplasm] <-> diacylglycerol (lauroyl, myristoyl) [ER membrane] | several | - | - | -
UL_R1846_SN1__lauroyl__SN2__palmitoyl: 1-acyl-sn-gylcerol-3-phosphate acyltransferase (strict sn state) | palmitoyl-CoA + lysophosphatidate (lauroyl) -> phosphatidate (lauroyl, palmitoyl) + coenzyme A | lipid particle | 3.1.1.- | YALI1_E22736g or YALI1_F13550g or YALI1_D21511g | -
UL_R1790_SN1__lauroyl__SN2__palmitoyl: phosphatidate transport, lipid particle-ER membrane (strict sn state) | phosphatidate (lauroyl, palmitoyl) [lipid particle] <-> phosphatidate (lauroyl, palmitoyl) [ER membrane] | several | - | - | -
UL_R1773_SN1__lauroyl__SN2__palmitoyl: diacylglycerol pyrophosphate phosphatase (strict sn state) | phosphatidate (lauroyl, palmitoyl) + H2O -> diacylglycerol (lauroyl, palmitoyl) + phosphate | ER membrane | - | YALI1_D35593g | -
UL_R1776_SN1__lauroyl__SN2__palmitoyl: diglyceride transport, cytoplasm-ER membrane (strict sn state) | diacylglycerol (lauroyl, palmitoyl) [cytoplasm] <-> diacylglycerol (lauroyl, palmitoyl) [ER membrane] | several | - | - | -
UL_R1846_SN1__lauroyl__SN2__palmitoleoyl: 1-acyl-sn-gylcerol-3-phosphate acyltransferase (strict sn state) | palmitoleoyl-CoA + lysophosphatidate (lauroyl) -> phosphatidate (lauroyl, palmitoleoyl) + coenzyme A | lipid particle | 3.1.1.- | YALI1_E22736g or YALI1_F13550g or YALI1_D21511g | -
UL_R1790_SN1__lauroyl__SN2__palmitoleoyl: phosphatidate transport, lipid particle-ER membrane (strict sn state) | phosphatidate (lauroyl, palmitoleoyl) [lipid particle] <-> phosphatidate (lauroyl, palmitoleoyl) [ER membrane] | several | - | - | -
UL_R1773_SN1__lauroyl__SN2__palmitoleoyl: diacylglycerol pyrophosphate phosphatase (strict sn state) | phosphatidate (lauroyl, palmitoleoyl) + H2O -> diacylglycerol (lauroyl, palmitoleoyl) + phosphate | ER membrane | - | YALI1_D35593g | -
UL_R1776_SN1__lauroyl__SN2__palmitoleoyl: diglyceride transport, cytoplasm-ER membrane (strict sn state) | diacylglycerol (lauroyl, palmitoleoyl) [cytoplasm] <-> diacylglycerol (lauroyl, palmitoleoyl) [ER membrane] | several | - | - | -
UL_R1846_SN1__lauroyl__SN2__stearoyl: 1-acyl-sn-gylcerol-3-phosphate acyltransferase (strict sn state) | stearoyl-CoA + lysophosphatidate (lauroyl) -> phosphatidate (lauroyl, stearoyl) + coenzyme A | lipid particle | 3.1.1.- | YALI1_E22736g or YALI1_F13550g or YALI1_D21511g | -
UL_R1790_SN1__lauroyl__SN2__stearoyl: phosphatidate transport, lipid particle-ER membrane (strict sn state) | phosphatidate (lauroyl, stearoyl) [lipid particle] <-> phosphatidate (lauroyl, stearoyl) [ER membrane] | several | - | - | -
UL_R1773_SN1__lauroyl__SN2__stearoyl: diacylglycerol pyrophosphate phosphatase (strict sn state) | phosphatidate (lauroyl, stearoyl) + H2O -> diacylglycerol (lauroyl, stearoyl) + phosphate | ER membrane | - | YALI1_D35593g | -
UL_R1776_SN1__lauroyl__SN2__stearoyl: diglyceride transport, cytoplasm-ER membrane (strict sn state) | diacylglycerol (lauroyl, stearoyl) [cytoplasm] <-> diacylglycerol (lauroyl, stearoyl) [ER membrane] | several | - | - | -
UL_R1846_SN1__lauroyl__SN2__oleoyl: 1-acyl-sn-gylcerol-3-phosphate acyltransferase (strict sn state) | oleoyl-CoA + lysophosphatidate (lauroyl) -> phosphatidate (lauroyl, oleoyl) + coenzyme A | lipid particle | 3.1.1.- | YALI1_E22736g or YALI1_F13550g or YALI1_D21511g | -
UL_R1790_SN1__lauroyl__SN2__oleoyl: phosphatidate transport, lipid particle-ER membrane (strict sn state) | phosphatidate (lauroyl, oleoyl) [lipid particle] <-> phosphatidate (lauroyl, oleoyl) [ER membrane] | several | - | - | -
UL_R1773_SN1__lauroyl__SN2__oleoyl: diacylglycerol pyrophosphate phosphatase (strict sn state) | phosphatidate (lauroyl, oleoyl) + H2O -> diacylglycerol (lauroyl, oleoyl) + phosphate | ER membrane | - | YALI1_D35593g | -
UL_R1776_SN1__lauroyl__SN2__oleoyl: diglyceride transport, cytoplasm-ER membrane (strict sn state) | diacylglycerol (lauroyl, oleoyl) [cytoplasm] <-> diacylglycerol (lauroyl, oleoyl) [ER membrane] | several | - | - | -
UL_R353_SN1__myristoyl: glycerol-3-phosphate/dihydroxyacetone phosphate acyltransferase (strict sn state) | myristoyl-CoA + glycerol 3-phosphate -> lysophosphatidate (myristoyl) + coenzyme A | lipid particle | - | YALI1_C00230g | -
UL_R1846_SN1__myristoyl__SN2__lauroyl: 1-acyl-sn-gylcerol-3-phosphate acyltransferase (strict sn state) | lauroyl-CoA + lysophosphatidate (myristoyl) -> phosphatidate (myristoyl, lauroyl) + coenzyme A | lipid particle | 3.1.1.- | YALI1_E22736g or YALI1_F13550g or YALI1_D21511g | -
UL_R1790_SN1__myristoyl__SN2__lauroyl: phosphatidate transport, lipid particle-ER membrane (strict sn state) | phosphatidate (myristoyl, lauroyl) [lipid particle] <-> phosphatidate (myristoyl, lauroyl) [ER membrane] | several | - | - | -
UL_R1773_SN1__myristoyl__SN2__lauroyl: diacylglycerol pyrophosphate phosphatase (strict sn state) | phosphatidate (myristoyl, lauroyl) + H2O -> diacylglycerol (myristoyl, lauroyl) + phosphate | ER membrane | - | YALI1_D35593g | -
UL_R1776_SN1__myristoyl__SN2__lauroyl: diglyceride transport, cytoplasm-ER membrane (strict sn state) | diacylglycerol (myristoyl, lauroyl) [cytoplasm] <-> diacylglycerol (myristoyl, lauroyl) [ER membrane] | several | - | - | -
UL_R1846_SN1__myristoyl__SN2__myristoyl: 1-acyl-sn-gylcerol-3-phosphate acyltransferase (strict sn state) | myristoyl-CoA + lysophosphatidate (myristoyl) -> phosphatidate (myristoyl, myristoyl) + coenzyme A | lipid particle | 3.1.1.- | YALI1_E22736g or YALI1_F13550g or YALI1_D21511g | -
UL_R1790_SN1__myristoyl__SN2__myristoyl: phosphatidate transport, lipid particle-ER membrane (strict sn state) | phosphatidate (myristoyl, myristoyl) [lipid particle] <-> phosphatidate (myristoyl, myristoyl) [ER membrane] | several | - | - | -
UL_R1773_SN1__myristoyl__SN2__myristoyl: diacylglycerol pyrophosphate phosphatase (strict sn state) | phosphatidate (myristoyl, myristoyl) + H2O -> diacylglycerol (myristoyl, myristoyl) + phosphate | ER membrane | - | YALI1_D35593g | -
UL_R1776_SN1__myristoyl__SN2__myristoyl: diglyceride transport, cytoplasm-ER membrane (strict sn state) | diacylglycerol (myristoyl, myristoyl) [cytoplasm] <-> diacylglycerol (myristoyl, myristoyl) [ER membrane] | several | - | - | -
UL_R1846_SN1__myristoyl__SN2__palmitoyl: 1-acyl-sn-gylcerol-3-phosphate acyltransferase (strict sn state) | palmitoyl-CoA + lysophosphatidate (myristoyl) -> phosphatidate (myristoyl, palmitoyl) + coenzyme A | lipid particle | 3.1.1.- | YALI1_E22736g or YALI1_F13550g or YALI1_D21511g | -
UL_R1790_SN1__myristoyl__SN2__palmitoyl: phosphatidate transport, lipid particle-ER membrane (strict sn state) | phosphatidate (myristoyl, palmitoyl) [lipid particle] <-> phosphatidate (myristoyl, palmitoyl) [ER membrane] | several | - | - | -
UL_R1773_SN1__myristoyl__SN2__palmitoyl: diacylglycerol pyrophosphate phosphatase (strict sn state) | phosphatidate (myristoyl, palmitoyl) + H2O -> diacylglycerol (myristoyl, palmitoyl) + phosphate | ER membrane | - | YALI1_D35593g | -
UL_R1776_SN1__myristoyl__SN2__palmitoyl: diglyceride transport, cytoplasm-ER membrane (strict sn state) | diacylglycerol (myristoyl, palmitoyl) [cytoplasm] <-> diacylglycerol (myristoyl, palmitoyl) [ER membrane] | several | - | - | -
UL_R1846_SN1__myristoyl__SN2__palmitoleoyl: 1-acyl-sn-gylcerol-3-phosphate acyltransferase (strict sn state) | palmitoleoyl-CoA + lysophosphatidate (myristoyl) -> phosphatidate (myristoyl, palmitoleoyl) + coenzyme A | lipid particle | 3.1.1.- | YALI1_E22736g or YALI1_F13550g or YALI1_D21511g | -
UL_R1790_SN1__myristoyl__SN2__palmitoleoyl: phosphatidate transport, lipid particle-ER membrane (strict sn state) | phosphatidate (myristoyl, palmitoleoyl) [lipid particle] <-> phosphatidate (myristoyl, palmitoleoyl) [ER membrane] | several | - | - | -
UL_R1773_SN1__myristoyl__SN2__palmitoleoyl: diacylglycerol pyrophosphate phosphatase (strict sn state) | phosphatidate (myristoyl, palmitoleoyl) + H2O -> diacylglycerol (myristoyl, palmitoleoyl) + phosphate | ER membrane | - | YALI1_D35593g | -
UL_R1776_SN1__myristoyl__SN2__palmitoleoyl: diglyceride transport, cytoplasm-ER membrane (strict sn state) | diacylglycerol (myristoyl, palmitoleoyl) [cytoplasm] <-> diacylglycerol (myristoyl, palmitoleoyl) [ER membrane] | several | - | - | -
UL_R1846_SN1__myristoyl__SN2__stearoyl: 1-acyl-sn-gylcerol-3-phosphate acyltransferase (strict sn state) | stearoyl-CoA + lysophosphatidate (myristoyl) -> phosphatidate (myristoyl, stearoyl) + coenzyme A | lipid particle | 3.1.1.- | YALI1_E22736g or YALI1_F13550g or YALI1_D21511g | -
UL_R1790_SN1__myristoyl__SN2__stearoyl: phosphatidate transport, lipid particle-ER membrane (strict sn state) | phosphatidate (myristoyl, stearoyl) [lipid particle] <-> phosphatidate (myristoyl, stearoyl) [ER membrane] | several | - | - | -
UL_R1773_SN1__myristoyl__SN2__stearoyl: diacylglycerol pyrophosphate phosphatase (strict sn state) | phosphatidate (myristoyl, stearoyl) + H2O -> diacylglycerol (myristoyl, stearoyl) + phosphate | ER membrane | - | YALI1_D35593g | -
UL_R1776_SN1__myristoyl__SN2__stearoyl: diglyceride transport, cytoplasm-ER membrane (strict sn state) | diacylglycerol (myristoyl, stearoyl) [cytoplasm] <-> diacylglycerol (myristoyl, stearoyl) [ER membrane] | several | - | - | -
UL_R1846_SN1__myristoyl__SN2__oleoyl: 1-acyl-sn-gylcerol-3-phosphate acyltransferase (strict sn state) | oleoyl-CoA + lysophosphatidate (myristoyl) -> phosphatidate (myristoyl, oleoyl) + coenzyme A | lipid particle | 3.1.1.- | YALI1_E22736g or YALI1_F13550g or YALI1_D21511g | -
UL_R1790_SN1__myristoyl__SN2__oleoyl: phosphatidate transport, lipid particle-ER membrane (strict sn state) | phosphatidate (myristoyl, oleoyl) [lipid particle] <-> phosphatidate (myristoyl, oleoyl) [ER membrane] | several | - | - | -
UL_R1773_SN1__myristoyl__SN2__oleoyl: diacylglycerol pyrophosphate phosphatase (strict sn state) | phosphatidate (myristoyl, oleoyl) + H2O -> diacylglycerol (myristoyl, oleoyl) + phosphate | ER membrane | - | YALI1_D35593g | -
UL_R1776_SN1__myristoyl__SN2__oleoyl: diglyceride transport, cytoplasm-ER membrane (strict sn state) | diacylglycerol (myristoyl, oleoyl) [cytoplasm] <-> diacylglycerol (myristoyl, oleoyl) [ER membrane] | several | - | - | -
UL_R353_SN1__palmitoyl: glycerol-3-phosphate/dihydroxyacetone phosphate acyltransferase (strict sn state) | palmitoyl-CoA + glycerol 3-phosphate -> lysophosphatidate (palmitoyl) + coenzyme A | lipid particle | - | YALI1_C00230g | -
UL_R1846_SN1__palmitoyl__SN2__lauroyl: 1-acyl-sn-gylcerol-3-phosphate acyltransferase (strict sn state) | lauroyl-CoA + lysophosphatidate (palmitoyl) -> phosphatidate (palmitoyl, lauroyl) + coenzyme A | lipid particle | 3.1.1.- | YALI1_E22736g or YALI1_F13550g or YALI1_D21511g | -
UL_R1790_SN1__palmitoyl__SN2__lauroyl: phosphatidate transport, lipid particle-ER membrane (strict sn state) | phosphatidate (palmitoyl, lauroyl) [lipid particle] <-> phosphatidate (palmitoyl, lauroyl) [ER membrane] | several | - | - | -
UL_R1773_SN1__palmitoyl__SN2__lauroyl: diacylglycerol pyrophosphate phosphatase (strict sn state) | phosphatidate (palmitoyl, lauroyl) + H2O -> diacylglycerol (palmitoyl, lauroyl) + phosphate | ER membrane | - | YALI1_D35593g | -
UL_R1776_SN1__palmitoyl__SN2__lauroyl: diglyceride transport, cytoplasm-ER membrane (strict sn state) | diacylglycerol (palmitoyl, lauroyl) [cytoplasm] <-> diacylglycerol (palmitoyl, lauroyl) [ER membrane] | several | - | - | -
UL_R1846_SN1__palmitoyl__SN2__myristoyl: 1-acyl-sn-gylcerol-3-phosphate acyltransferase (strict sn state) | myristoyl-CoA + lysophosphatidate (palmitoyl) -> phosphatidate (palmitoyl, myristoyl) + coenzyme A | lipid particle | 3.1.1.- | YALI1_E22736g or YALI1_F13550g or YALI1_D21511g | -
UL_R1790_SN1__palmitoyl__SN2__myristoyl: phosphatidate transport, lipid particle-ER membrane (strict sn state) | phosphatidate (palmitoyl, myristoyl) [lipid particle] <-> phosphatidate (palmitoyl, myristoyl) [ER membrane] | several | - | - | -
UL_R1773_SN1__palmitoyl__SN2__myristoyl: diacylglycerol pyrophosphate phosphatase (strict sn state) | phosphatidate (palmitoyl, myristoyl) + H2O -> diacylglycerol (palmitoyl, myristoyl) + phosphate | ER membrane | - | YALI1_D35593g | -
UL_R1776_SN1__palmitoyl__SN2__myristoyl: diglyceride transport, cytoplasm-ER membrane (strict sn state) | diacylglycerol (palmitoyl, myristoyl) [cytoplasm] <-> diacylglycerol (palmitoyl, myristoyl) [ER membrane] | several | - | - | -
UL_R1846_SN1__palmitoyl__SN2__palmitoyl: 1-acyl-sn-gylcerol-3-phosphate acyltransferase (strict sn state) | palmitoyl-CoA + lysophosphatidate (palmitoyl) -> phosphatidate (palmitoyl, palmitoyl) + coenzyme A | lipid particle | 3.1.1.- | YALI1_E22736g or YALI1_F13550g or YALI1_D21511g | -
UL_R1790_SN1__palmitoyl__SN2__palmitoyl: phosphatidate transport, lipid particle-ER membrane (strict sn state) | phosphatidate (palmitoyl, palmitoyl) [lipid particle] <-> phosphatidate (palmitoyl, palmitoyl) [ER membrane] | several | - | - | -
UL_R1773_SN1__palmitoyl__SN2__palmitoyl: diacylglycerol pyrophosphate phosphatase (strict sn state) | phosphatidate (palmitoyl, palmitoyl) + H2O -> diacylglycerol (palmitoyl, palmitoyl) + phosphate | ER membrane | - | YALI1_D35593g | -
UL_R1776_SN1__palmitoyl__SN2__palmitoyl: diglyceride transport, cytoplasm-ER membrane (strict sn state) | diacylglycerol (palmitoyl, palmitoyl) [cytoplasm] <-> diacylglycerol (palmitoyl, palmitoyl) [ER membrane] | several | - | - | -
UL_R1846_SN1__palmitoyl__SN2__palmitoleoyl: 1-acyl-sn-gylcerol-3-phosphate acyltransferase (strict sn state) | palmitoleoyl-CoA + lysophosphatidate (palmitoyl) -> phosphatidate (palmitoyl, palmitoleoyl) + coenzyme A | lipid particle | 3.1.1.- | YALI1_E22736g or YALI1_F13550g or YALI1_D21511g | -
UL_R1790_SN1__palmitoyl__SN2__palmitoleoyl: phosphatidate transport, lipid particle-ER membrane (strict sn state) | phosphatidate (palmitoyl, palmitoleoyl) [lipid particle] <-> phosphatidate (palmitoyl, palmitoleoyl) [ER membrane] | several | - | - | -
UL_R1773_SN1__palmitoyl__SN2__palmitoleoyl: diacylglycerol pyrophosphate phosphatase (strict sn state) | phosphatidate (palmitoyl, palmitoleoyl) + H2O -> diacylglycerol (palmitoyl, palmitoleoyl) + phosphate | ER membrane | - | YALI1_D35593g | -
UL_R1776_SN1__palmitoyl__SN2__palmitoleoyl: diglyceride transport, cytoplasm-ER membrane (strict sn state) | diacylglycerol (palmitoyl, palmitoleoyl) [cytoplasm] <-> diacylglycerol (palmitoyl, palmitoleoyl) [ER membrane] | several | - | - | -
UL_R1846_SN1__palmitoyl__SN2__stearoyl: 1-acyl-sn-gylcerol-3-phosphate acyltransferase (strict sn state) | stearoyl-CoA + lysophosphatidate (palmitoyl) -> phosphatidate (palmitoyl, stearoyl) + coenzyme A | lipid particle | 3.1.1.- | YALI1_E22736g or YALI1_F13550g or YALI1_D21511g | -
UL_R1790_SN1__palmitoyl__SN2__stearoyl: phosphatidate transport, lipid particle-ER membrane (strict sn state) | phosphatidate (palmitoyl, stearoyl) [lipid particle] <-> phosphatidate (palmitoyl, stearoyl) [ER membrane] | several | - | - | -
UL_R1773_SN1__palmitoyl__SN2__stearoyl: diacylglycerol pyrophosphate phosphatase (strict sn state) | phosphatidate (palmitoyl, stearoyl) + H2O -> diacylglycerol (palmitoyl, stearoyl) + phosphate | ER membrane | - | YALI1_D35593g | -
UL_R1776_SN1__palmitoyl__SN2__stearoyl: diglyceride transport, cytoplasm-ER membrane (strict sn state) | diacylglycerol (palmitoyl, stearoyl) [cytoplasm] <-> diacylglycerol (palmitoyl, stearoyl) [ER membrane] | several | - | - | -
UL_R1846_SN1__palmitoyl__SN2__oleoyl: 1-acyl-sn-gylcerol-3-phosphate acyltransferase (strict sn state) | oleoyl-CoA + lysophosphatidate (palmitoyl) -> phosphatidate (palmitoyl, oleoyl) + coenzyme A | lipid particle | 3.1.1.- | YALI1_E22736g or YALI1_F13550g or YALI1_D21511g | -
UL_R1790_SN1__palmitoyl__SN2__oleoyl: phosphatidate transport, lipid particle-ER membrane (strict sn state) | phosphatidate (palmitoyl, oleoyl) [lipid particle] <-> phosphatidate (palmitoyl, oleoyl) [ER membrane] | several | - | - | -
UL_R1773_SN1__palmitoyl__SN2__oleoyl: diacylglycerol pyrophosphate phosphatase (strict sn state) | phosphatidate (palmitoyl, oleoyl) + H2O -> diacylglycerol (palmitoyl, oleoyl) + phosphate | ER membrane | - | YALI1_D35593g | -
UL_R1776_SN1__palmitoyl__SN2__oleoyl: diglyceride transport, cytoplasm-ER membrane (strict sn state) | diacylglycerol (palmitoyl, oleoyl) [cytoplasm] <-> diacylglycerol (palmitoyl, oleoyl) [ER membrane] | several | - | - | -
UL_R353_SN1__palmitoleoyl: glycerol-3-phosphate/dihydroxyacetone phosphate acyltransferase (strict sn state) | palmitoleoyl-CoA + glycerol 3-phosphate -> lysophosphatidate (palmitoleoyl) + coenzyme A | lipid particle | - | YALI1_C00230g | -
UL_R1846_SN1__palmitoleoyl__SN2__lauroyl: 1-acyl-sn-gylcerol-3-phosphate acyltransferase (strict sn state) | lauroyl-CoA + lysophosphatidate (palmitoleoyl) -> phosphatidate (palmitoleoyl, lauroyl) + coenzyme A | lipid particle | 3.1.1.- | YALI1_E22736g or YALI1_F13550g or YALI1_D21511g | -
UL_R1790_SN1__palmitoleoyl__SN2__lauroyl: phosphatidate transport, lipid particle-ER membrane (strict sn state) | phosphatidate (palmitoleoyl, lauroyl) [lipid particle] <-> phosphatidate (palmitoleoyl, lauroyl) [ER membrane] | several | - | - | -
UL_R1773_SN1__palmitoleoyl__SN2__lauroyl: diacylglycerol pyrophosphate phosphatase (strict sn state) | phosphatidate (palmitoleoyl, lauroyl) + H2O -> diacylglycerol (palmitoleoyl, lauroyl) + phosphate | ER membrane | - | YALI1_D35593g | -
UL_R1776_SN1__palmitoleoyl__SN2__lauroyl: diglyceride transport, cytoplasm-ER membrane (strict sn state) | diacylglycerol (palmitoleoyl, lauroyl) [cytoplasm] <-> diacylglycerol (palmitoleoyl, lauroyl) [ER membrane] | several | - | - | -
UL_R1846_SN1__palmitoleoyl__SN2__myristoyl: 1-acyl-sn-gylcerol-3-phosphate acyltransferase (strict sn state) | myristoyl-CoA + lysophosphatidate (palmitoleoyl) -> phosphatidate (palmitoleoyl, myristoyl) + coenzyme A | lipid particle | 3.1.1.- | YALI1_E22736g or YALI1_F13550g or YALI1_D21511g | -
UL_R1790_SN1__palmitoleoyl__SN2__myristoyl: phosphatidate transport, lipid particle-ER membrane (strict sn state) | phosphatidate (palmitoleoyl, myristoyl) [lipid particle] <-> phosphatidate (palmitoleoyl, myristoyl) [ER membrane] | several | - | - | -
UL_R1773_SN1__palmitoleoyl__SN2__myristoyl: diacylglycerol pyrophosphate phosphatase (strict sn state) | phosphatidate (palmitoleoyl, myristoyl) + H2O -> diacylglycerol (palmitoleoyl, myristoyl) + phosphate | ER membrane | - | YALI1_D35593g | -
UL_R1776_SN1__palmitoleoyl__SN2__myristoyl: diglyceride transport, cytoplasm-ER membrane (strict sn state) | diacylglycerol (palmitoleoyl, myristoyl) [cytoplasm] <-> diacylglycerol (palmitoleoyl, myristoyl) [ER membrane] | several | - | - | -
UL_R1846_SN1__palmitoleoyl__SN2__palmitoyl: 1-acyl-sn-gylcerol-3-phosphate acyltransferase (strict sn state) | palmitoyl-CoA + lysophosphatidate (palmitoleoyl) -> phosphatidate (palmitoleoyl, palmitoyl) + coenzyme A | lipid particle | 3.1.1.- | YALI1_E22736g or YALI1_F13550g or YALI1_D21511g | -
UL_R1790_SN1__palmitoleoyl__SN2__palmitoyl: phosphatidate transport, lipid particle-ER membrane (strict sn state) | phosphatidate (palmitoleoyl, palmitoyl) [lipid particle] <-> phosphatidate (palmitoleoyl, palmitoyl) [ER membrane] | several | - | - | -
UL_R1773_SN1__palmitoleoyl__SN2__palmitoyl: diacylglycerol pyrophosphate phosphatase (strict sn state) | phosphatidate (palmitoleoyl, palmitoyl) + H2O -> diacylglycerol (palmitoleoyl, palmitoyl) + phosphate | ER membrane | - | YALI1_D35593g | -
UL_R1776_SN1__palmitoleoyl__SN2__palmitoyl: diglyceride transport, cytoplasm-ER membrane (strict sn state) | diacylglycerol (palmitoleoyl, palmitoyl) [cytoplasm] <-> diacylglycerol (palmitoleoyl, palmitoyl) [ER membrane] | several | - | - | -
UL_R1846_SN1__palmitoleoyl__SN2__palmitoleoyl: 1-acyl-sn-gylcerol-3-phosphate acyltransferase (strict sn state) | palmitoleoyl-CoA + lysophosphatidate (palmitoleoyl) -> phosphatidate (palmitoleoyl, palmitoleoyl) + coenzyme A | lipid particle | 3.1.1.- | YALI1_E22736g or YALI1_F13550g or YALI1_D21511g | -
UL_R1790_SN1__palmitoleoyl__SN2__palmitoleoyl: phosphatidate transport, lipid particle-ER membrane (strict sn state) | phosphatidate (palmitoleoyl, palmitoleoyl) [lipid particle] <-> phosphatidate (palmitoleoyl, palmitoleoyl) [ER membrane] | several | - | - | -
UL_R1773_SN1__palmitoleoyl__SN2__palmitoleoyl: diacylglycerol pyrophosphate phosphatase (strict sn state) | phosphatidate (palmitoleoyl, palmitoleoyl) + H2O -> diacylglycerol (palmitoleoyl, palmitoleoyl) + phosphate | ER membrane | - | YALI1_D35593g | -
UL_R1776_SN1__palmitoleoyl__SN2__palmitoleoyl: diglyceride transport, cytoplasm-ER membrane (strict sn state) | diacylglycerol (palmitoleoyl, palmitoleoyl) [cytoplasm] <-> diacylglycerol (palmitoleoyl, palmitoleoyl) [ER membrane] | several | - | - | -
UL_R1846_SN1__palmitoleoyl__SN2__stearoyl: 1-acyl-sn-gylcerol-3-phosphate acyltransferase (strict sn state) | stearoyl-CoA + lysophosphatidate (palmitoleoyl) -> phosphatidate (palmitoleoyl, stearoyl) + coenzyme A | lipid particle | 3.1.1.- | YALI1_E22736g or YALI1_F13550g or YALI1_D21511g | -
UL_R1790_SN1__palmitoleoyl__SN2__stearoyl: phosphatidate transport, lipid particle-ER membrane (strict sn state) | phosphatidate (palmitoleoyl, stearoyl) [lipid particle] <-> phosphatidate (palmitoleoyl, stearoyl) [ER membrane] | several | - | - | -
UL_R1773_SN1__palmitoleoyl__SN2__stearoyl: diacylglycerol pyrophosphate phosphatase (strict sn state) | phosphatidate (palmitoleoyl, stearoyl) + H2O -> diacylglycerol (palmitoleoyl, stearoyl) + phosphate | ER membrane | - | YALI1_D35593g | -
UL_R1776_SN1__palmitoleoyl__SN2__stearoyl: diglyceride transport, cytoplasm-ER membrane (strict sn state) | diacylglycerol (palmitoleoyl, stearoyl) [cytoplasm] <-> diacylglycerol (palmitoleoyl, stearoyl) [ER membrane] | several | - | - | -
UL_R1846_SN1__palmitoleoyl__SN2__oleoyl: 1-acyl-sn-gylcerol-3-phosphate acyltransferase (strict sn state) | oleoyl-CoA + lysophosphatidate (palmitoleoyl) -> phosphatidate (palmitoleoyl, oleoyl) + coenzyme A | lipid particle | 3.1.1.- | YALI1_E22736g or YALI1_F13550g or YALI1_D21511g | -